Organism: Prevotella disiens JCM 6334 = ATCC 29426
Category: Metabolite Pathway / Metabolic
Propagated by homology from SMP0000959

Summary
The metabolism of pyrimidines begins with L-glutamine interacting with water molecule and a hydrogen carbonate through an ATP driven carbamoyl phosphate synthetase resulting in a hydrogen ion, an ADP, a phosphate, an L-glutamic acid and a carbamoyl phosphate. The latter compound interacts with an L-aspartic acid through a aspartate transcarbamylase resulting in a phosphate, a hydrogen ion and a N-carbamoyl-L-aspartate. The latter compound interacts with a hydrogen ion through a dihydroorotase resulting in the release of a water molecule and a 4,5-dihydroorotic acid. This compound interacts with an ubiquinone-1 through a dihydroorotate dehydrogenase, type 2 resulting in a release of an ubiquinol-1 and an orotic acid. The orotic acid then interacts with a phosphoribosyl pyrophosphate through a orotate phosphoribosyltransferase resulting in a pyrophosphate and an orotidylic acid. The latter compound then interacts with a hydrogen ion through an orotidine-5 '-phosphate decarboxylase, resulting in an release of carbon dioxide and an Uridine 5' monophosphate. The Uridine 5' monophosphate process to get phosphorylated by an ATP driven UMP kinase resulting in the release of an ADP and an Uridine 5--diphosphate. Uridine 5-diphosphate can be metabolized in multiple ways in order to produce a Deoxyuridine triphosphate. 1.-Uridine 5-diphosphate interacts with a reduced thioredoxin through a ribonucleoside diphosphate reductase 1 resulting in the release of a water molecule and an oxidized thioredoxin and an dUDP. The dUDP is then phosphorylated by an ATP through a nucleoside diphosphate kinase resulting in the release of an ADP and a DeoxyUridine triphosphate. 2.-Uridine 5-diphosphate interacts with a reduced NrdH glutaredoxin-like protein through a Ribonucleoside-diphosphate reductase 1 resulting in a release of a water molecule, an oxidized NrdH glutaredoxin-like protein and a dUDP. The dUDP is then phosphorylated by an ATP through a nucleoside diphosphate kinase resulting in the release of an ADP and a DeoxyUridine triphosphate. 3.-Uridine 5-diphosphate is phosphorylated by an ATP-driven nucleoside diphosphate kinase resulting in an ADP and an Uridinetriphosphate. The latter compound interacts with a reduced flavodoxin through ribonucleoside-triphosphate reductase resulting in the release of an oxidized flavodoxin, a water molecule and a Deoxyuridine triphosphate 4.-Uridine 5-diphosphate is phosphorylated by an ATP-driven nucleoside diphosphate kinase resulting in an ADP and an Uridinetriphosphate The uridine triphosphate interacts with a L-glutamine and a water molecule through an ATP driven CTP synthase resulting in an ADP, a phosphate, a hydrogen ion, an L-glutamic acid and a cytidine triphosphate. The cytidine triphosphate interacts with a reduced flavodoxin through a ribonucleoside-triphosphate reductase resulting in the release of a water molecule, an oxidized flavodoxin and a dCTP. The dCTP interacts with a water molecule and a hydrogen ion through a dCTP deaminase resulting in a release of an ammonium molecule and a Deoxyuridine triphosphate. 5.-Uridine 5-diphosphate is phosphorylated by an ATP-driven nucleoside diphosphate kinase resulting in an ADP and an Uridinetriphosphate The uridine triphosphate interacts with a L-glutamine and a water molecule through an ATP driven CTP synthase resulting in an ADP, a phosphate, a hydrogen ion, an L-glutamic acid and a cytidine triphosphate. The cytidine triphosphate then interacts spontaneously with a water molecule resulting in the release of a phosphate, a hydrogen ion and a CDP. The CDP then interacts with a reduced NrdH glutaredoxin-like protein through a ribonucleoside-diphosphate reductase 2 resulting in the release of a water molecule, an oxidized NrdH glutaredoxin-like protein and a dCDP. The dCDP is then phosphorylated through an ATP driven nucleoside diphosphate kinase resulting in an ADP and a dCTP. The dCTP interacts with a water molecule and a hydrogen ion through a dCTP deaminase resulting in a release of an ammonium molecule and a Deoxyuridine triphosphate. 6.-Uridine 5-diphosphate is phosphorylated by an ATP-driven nucleoside diphosphate kinase resulting in an ADP and an Uridinetriphosphate The uridine triphosphate interacts with a L-glutamine and a water molecule through an ATP driven CTP synthase resulting in an ADP, a phosphate, a hydrogen ion, an L-glutamic acid and a cytidine triphosphate. The cytidine triphosphate then interacts spontaneously with a water molecule resulting in the release of a phosphate, a hydrogen ion and a CDP. The CDP interacts with a reduced thioredoxin through a ribonucleoside diphosphate reductase 1 resulting in a release of a water molecule, an oxidized thioredoxin and a dCDP. The dCDP is then phosphorylated through an ATP driven nucleoside diphosphate kinase resulting in an ADP and a dCTP. The dCTP interacts with a water molecule and a hydrogen ion through a dCTP deaminase resulting in a release of an ammonium molecule and a Deoxyuridine triphosphate. The deoxyuridine triphosphate then interacts with a water molecule through a nucleoside triphosphate pyrophosphohydrolase resulting in a release of a hydrogen ion, a phosphate and a dUMP. The dUMP then interacts with a methenyltetrahydrofolate through a thymidylate synthase resulting in a dihydrofolic acid and a 5-thymidylic acid. Then 5-thymidylic acid is then phosphorylated through a nucleoside diphosphate kinase resulting in the release of an ADP and thymidine 5'-triphosphate.

Pathway: Pyrimidine Metabolism (SMP0446826)